AGORA2 Escherichia coli EC302 04: Purine synthesis
Organism: Escherichia coli EC302 04
13 reactions and 14 genes.

- N6-(1,2-Dicarboxyethyl)-AMP <=> AMP + Fumarate in the cytosol. adenylsuccinate lyase (EC 4.3.2.2), encoded by (WP_000423742.1 or C381_RS15285) or (WP_000423742.1 or C381_RS15285). Rhea 16856; KEGG R01083; MetaNetX MNXR95493.
- (S)-2-[5-Amino-1-(5-phospho-D-ribosyl)imidazole-4-carboxamido]succinate <=> 5-Amino-1-(5-Phospho-D-ribosyl)imidazole-4-carboxamide + Fumarate in the cytosol. adenylosuccinate lyase (EC 4.3.2.2), encoded by (C381_RS15285 or WP_000423742.1) or (WP_000423742.1 or C381_RS15285). MetaNetX MNXR95494.
- 10-Formyltetrahydrofolate + 5-Amino-1-(5-Phospho-D-ribosyl)imidazole-4-carboxamide <=> 5-Formamido-1-(5-phospho-D-ribosyl)imidazole-4-carboxamide + 5,6,7,8-Tetrahydrofolate in the cytosol. Phosphoribosylaminoimidazolecarboxamide Formyltransferase (EC 2.1.2.3), encoded by 1230480.3.3311_12.peg. Rhea 22195; KEGG R04560; MetaNetX MNXR95639.
- H2O + IMP <=> 5-Formamido-1-(5-phospho-D-ribosyl)imidazole-4-carboxamide in the cytosol. IMP Cyclohydrolase (EC 2.1.2.3, 3.5.4.10), encoded by 1230480.3.3311_12.peg. Rhea 18448; KEGG R01127; MetaNetX MNXR100783.
- L-glutamine + H2O + 5-Phospho-alpha-D-ribose 1-diphosphate => L-glutamate + Diphosphate + 5-Phospho-beta-D-ribosylamine in the cytosol. Glutamine Phosphoribosyldiphosphate Amidotransferase (EC 2.4.2.14), encoded by 1230480.3.1382.peg. Rhea 14908; KEGG R01072; MetaNetX MNXR100287.
- ATP + Glycine + 5-Phospho-beta-D-ribosylamine => ADP + N1-(5-Phospho-D-ribosyl)glycinamide + H+ + phosphate in the cytosol. phosphoribosylglycinamide synthetase (EC 6.3.4.13), encoded by 1230480.3.3312.peg. MetaNetX MNXR69784.
- 10-Formyltetrahydrofolate + N1-(5-Phospho-D-ribosyl)glycinamide => N2-Formyl-N1-(5-phospho-D-ribosyl)glycinamide + H+ + 5,6,7,8-Tetrahydrofolate in the cytosol. phosphoribosylglycinamide formyltransferase, irreversible (EC 2.1.2.2), encoded by 1230480.3.3579_3.peg or 1230480.3.4082_4.peg. MetaNetX MNXR2551.
- ATP + N2-Formyl-N1-(5-phospho-D-ribosyl)glycinamide + L-glutamine + H2O => ADP + 2-(Formamido)-N1-(5-phospho-D-ribosyl)acetamidine + L-glutamate + H+ + phosphate in the cytosol. Phosphoribosylformylglycinamidine Synthase (EC 6.3.5.3), encoded by 1230480.3.4384_5_6.peg or 1230480.3.4384_5_6.peg. MetaNetX MNXR103165.
- ATP + 2-(Formamido)-N1-(5-phospho-D-ribosyl)acetamidine => ADP + 5-amino-1-(5-phospho-D-ribosyl)imidazole + 2 H+ + phosphate in the cytosol. phosphoribosylaminoimidazole synthase (EC 6.3.3.1), encoded by 1230480.3.3580_8.peg. MetaNetX MNXR103157.
- 5-amino-1-(5-phospho-D-ribosyl)imidazole + ATP + Bicarbonate => 5-amino-1-(5-phospho-D-ribosyl)imidazole-4-carboxylate + ADP + H+ + phosphate in the cytosol. Phosphoribosylaminoimidazole carboxylase (EC 4.1.1.21), encoded by 1230480.3.1466_9.peg. MetaNetX MNXR79878.
- 5-amino-1-(5-phospho-D-ribosyl)imidazole-4-carboxylate + L-aspartate + ATP => (S)-2-[5-Amino-1-(5-phospho-D-ribosyl)imidazole-4-carboxamido]succinate + ADP + H+ + phosphate in the cytosol. phosphoribosylaminoimidazolesuccinocarboxamide synthase (EC 6.3.2.6), encoded by 1230480.3.3604_10.peg. MetaNetX MNXR103158.
- ATP + Formate + N1-(5-Phospho-D-ribosyl)glycinamide => ADP + N2-Formyl-N1-(5-phospho-D-ribosyl)glycinamide + H+ + phosphate in the cytosol. GAR transformylase-T (EC 2.1.2.-), encoded by WP_000173460.1 or C381_RS20580. MetaNetX MNXR2552.
- ATP + Inosine => ADP + H+ + IMP in the cytosol. Insosine Kinase (EC 2.7.1.73), encoded by C381_RS19535. Rhea 21143; KEGG R01131; MetaNetX MNXR100845.

Genes: WP_000423742.1, C381_RS15285, 1230480.3.3311_12.peg, 1230480.3.1466_9.peg, 1230480.3.3579_3.peg, 1230480.3.4082_4.peg, WP_000173460.1, C381_RS20580, 1230480.3.1382.peg, C381_RS19535, 1230480.3.3312.peg, 1230480.3.3580_8.peg, 1230480.3.3604_10.peg, 1230480.3.4384_5_6.peg